Cardiolipin Biosynthesis CL(22:6(4Z,7Z,10Z,13Z,16Z,19Z)/22:5(4Z,7Z,10Z,13Z,16Z)/18:4(6Z,9Z,12Z,15Z)/18:0) (SMP0341270)

Organism: Mus musculus
Category: Metabolite Pathway / Metabolic

Description
Cardiolipin (CL) is an important component of the inner mitochondrial membrane where it constitutes about 20% of the total lipid composition. It is essential for the optimal function of numerous enzymes that are involved in mitochondrial energy metabolism (Wikipedia). Cardiolipin biosynthesis occurs mainly in the mitochondria, but there also exists an alternative synthesis route for CDP-diacylglycerol that takes place in the endoplasmic reticulum. This second route may supplement this pathway. All membrane-localized enzymes are coloured dark green in the image. First, dihydroxyacetone phosphate (or glycerone phosphate) from glycolysis is used by the cytosolic enzyme glycerol-3-phosphate dehydrogenase [NAD(+)] to synthesize sn-glycerol 3-phosphate. Second, the mitochondrial outer membrane enzyme glycerol-3-phosphate acyltransferase esterifies an acyl-group to the sn-1 position of sn-glycerol 3-phosphate to form 1-acyl-sn-glycerol 3-phosphate (lysophosphatidic acid or LPA). Third, the enzyme 1-acyl-sn-glycerol-3-phosphate acyltransferase converts LPA into phosphatidic acid (PA or 1,2-diacyl-sn-glycerol 3-phosphate) by esterifying an acyl-group to the sn-2 position of the glycerol backbone. PA is then transferred to the inner mitochondrial membrane to continue cardiolipin synthesis. Fourth, magnesium-dependent phosphatidate cytidylyltransferase catalyzes the conversion of PA into CDP-diacylglycerol. Fifth, CDP-diacylglycerol--glycerol-3-phosphate 3-phosphatidyltransferase synthesizes phosphatidylglycerophosphate (PGP). Sixth, phosphatidylglycerophosphatase and protein-tyrosine phosphatase dephosphorylates PGP to form phosphatidylglycerol (PG). Last, cardiolipin synthase catalyzes the synthesis of cardiolipin by transferring a phosphatidyl group from a second CDP-diacylglycerol to PG. It requires a divalent metal cation cofactor.

References
PMID 3027100, PMID 3755721, PMID 3015943, PMID 1721057, PMID 16682971, PMID 16141072